M11_S154.asm1 (Gibbons-Lab/2023_cdiff_venturelli): Mannan Metabolism
Organism: an organism or community that the file does not name
4 reactions and 1 gene.
The model file names no subsystems; reactions are grouped by the subsystem or pathway that their identifiers have in BiGG, VMH, KEGG or MetaCyc, so a group may be only a fragment of its pathway.

reaction | equation | compartment | EC | gene rule | PMID
GALMAN4: Hydrolysis of galactomannan | Galactomannan(n=4 repeat units mannose, alpha-1,4 man) + 3 H2O → D-Galactose + 3 D-Mannose | cytosol | - | M11_S154_k141_39_8 | -
GALMAN6: Hydrolysis of galactomannan | Galactomannan(n=6 repeat units mannose, alpha-1,4 man) + 5 H2O → 2 D-Galactose + 4 D-Mannose | cytosol | - | M11_S154_k141_39_8 | -
GLCMAN4: Hydrolysis of glucomannan | Glucomannan (n=4 repeat units, glc beta-1,4 man) + 3 H2O → D-Glucose + 3 D-Mannose | cytosol | - | M11_S154_k141_39_8 | -
GLCMAN6: Hydrolysis of glucomannan | Glucomannan (n=6 repeat units, glc beta-1,4 man) + 5 H2O → 2 D-Glucose + 4 D-Mannose | cytosol | - | M11_S154_k141_39_8 | -